A KEGG organism pathway
Organism: Sphingopyxis sp. BSN-002 (Prokaryotes > Bacteria > Alphaproteobacteria > Sphingopyxis) (part 2 of 7)
Derived from the reference map by orthology, which does not show that the pathway is active here.

Reaction sequence 8
(1) ADP <=> dADP. dADP + Thioredoxin disulfide + H2O <=> Thioredoxin + ADP (R02017, EC 1.17.4.1). Catalysed by ribonucleoside-diphosphate reductase alpha chain: L7H23_14855; ribonucleoside-diphosphate reductase beta chain: L7H23_14845.
(2) dADP <=> dATP. ATP + dADP <=> ADP + dATP (R01137, EC 2.7.4.6). Catalysed by nucleoside-diphosphate kinase: ndk (L7H23_05105).
(3) New starting compound: GDP <=> dGDP. dGDP + Thioredoxin disulfide + H2O <=> GDP + Thioredoxin (R02019, EC 1.17.4.1). Catalysed by ribonucleoside-diphosphate reductase alpha chain: L7H23_14855; ribonucleoside-diphosphate reductase beta chain: L7H23_14845.
(4) dGDP <=> dGTP. ATP + dGDP <=> ADP + dGTP (R01857, EC 2.7.4.6). Catalysed by nucleoside-diphosphate kinase: ndk.
(5) New starting compound: CDP <=> dCDP. dCDP + Thioredoxin disulfide + H2O <=> Thioredoxin + CDP (R02024, EC 1.17.4.1). Catalysed by ribonucleoside-diphosphate reductase alpha chain: L7H23_14855; ribonucleoside-diphosphate reductase beta chain: L7H23_14845.
(6) dCDP <=> dCTP. ATP + dCDP <=> ADP + dCTP (R02326, EC 2.7.4.6). Catalysed by nucleoside-diphosphate kinase: ndk.
(7) New starting compound: UDP <=> dUDP. dUDP + Thioredoxin disulfide + H2O <=> Thioredoxin + UDP (R02018, EC 1.17.4.1). Catalysed by ribonucleoside-diphosphate reductase alpha chain: L7H23_14855; ribonucleoside-diphosphate reductase beta chain: L7H23_14845.
(8) dUDP <=> dUTP. ATP + dUDP <=> ADP + dUTP (R02331, EC 2.7.4.6). Catalysed by nucleoside-diphosphate kinase: ndk.

Reaction sequence 9
(1) Oxaloacetate <=> Phosphoenolpyruvate. ATP + Oxaloacetate <=> ADP + Phosphoenolpyruvate + CO2 (R00341, EC 4.1.1.49). Catalysed by phosphoenolpyruvate carboxykinase (ATP): L7H23_13020.
(2) Phosphoenolpyruvate <=> 2-Phospho-D-glycerate. 2-Phospho-D-glycerate <=> Phosphoenolpyruvate + H2O (R00658, EC 4.2.1.11). Catalysed by enolase 1/2/3: eno (L7H23_05630), eno (L7H23_18415).
(3) 2-Phospho-D-glycerate <=> 3-Phospho-D-glycerate (R01518, EC 5.4.2.11). Catalysed by 2,3-bisphosphoglycerate-dependent phosphoglycerate mutase: gpmA (L7H23_10575).
(4) 3-Phospho-D-glycerate <=> 3-Phospho-D-glyceroyl phosphate. ATP + 3-Phospho-D-glycerate <=> ADP + 3-Phospho-D-glyceroyl phosphate (R01512, EC 2.7.2.3). Catalysed by phosphoglycerate kinase: L7H23_00795.
(5) 3-Phospho-D-glyceroyl phosphate <=> D-Glyceraldehyde 3-phosphate. D-Glyceraldehyde 3-phosphate + Orthophosphate + NAD+ <=> 3-Phospho-D-glyceroyl phosphate + NADH + H+ (R01061, EC 1.2.1.12). Catalysed by glyceraldehyde 3-phosphate dehydrogenase (phosphorylating): gap (L7H23_00790).
(6) D-Glyceraldehyde 3-phosphate <=> Glycerone phosphate (R01015, EC 5.3.1.1). Catalysed by triosephosphate isomerase (TIM): tpiA (L7H23_02735).
(7) Glycerone phosphate + D-Glyceraldehyde 3-phosphate <=> D-Fructose 1,6-bisphosphate. D-Fructose 1,6-bisphosphate <=> Glycerone phosphate + D-Glyceraldehyde 3-phosphate (R01068, EC 4.1.2.13). Catalysed by fructose-bisphosphate aldolase, class I: L7H23_00800.
(8) D-Fructose 1,6-bisphosphate <=> D-Fructose 6-phosphate. D-Fructose 1,6-bisphosphate + H2O <=> D-Fructose 6-phosphate + Orthophosphate (R00762, EC 3.1.3.11). Catalysed by fructose-1,6-bisphosphatase II / sedoheptulose-1,7-bisphosphatase: glpX (L7H23_09700).

Reaction sequence 10
(1) Phosphoenolpyruvate + D-Erythrose 4-phosphate <=> 2-Dehydro-3-deoxy-D-arabino-heptonate 7-phosphate. Phosphoenolpyruvate + D-Erythrose 4-phosphate + H2O <=> 2-Dehydro-3-deoxy-D-arabino-heptonate 7-phosphate + Orthophosphate (R01826, EC 2.5.1.54). Catalysed by 3-deoxy-7-phosphoheptulonate synthase: L7H23_07360.
(2) 2-Dehydro-3-deoxy-D-arabino-heptonate 7-phosphate <=> 3-Dehydroquinate. 2-Dehydro-3-deoxy-D-arabino-heptonate 7-phosphate <=> 3-Dehydroquinate + Orthophosphate (R03083, EC 4.2.3.4). Catalysed by 3-dehydroquinate synthase: aroB (L7H23_15300).
(3) 3-Dehydroquinate <=> 3-Dehydroshikimate. 3-Dehydroquinate <=> 3-Dehydroshikimate + H2O (R03084, EC 4.2.1.10). Catalysed by 3-dehydroquinate dehydratase II: L7H23_16845.
(4) 3-Dehydroshikimate <=> Shikimate. Shikimate + NADP+ <=> 3-Dehydroshikimate + NADPH + H+ (R02413, EC 1.1.1.25). Catalysed by shikimate dehydrogenase: aroE (L7H23_10630).
(5) Shikimate <=> Shikimate 3-phosphate. ATP + Shikimate <=> ADP + Shikimate 3-phosphate (R02412, EC 2.7.1.71). Catalysed by shikimate kinase: L7H23_15305.
(6) Shikimate 3-phosphate <=> 5-O-(1-Carboxyvinyl)-3-phosphoshikimate. Phosphoenolpyruvate + Shikimate 3-phosphate <=> Orthophosphate + 5-O-(1-Carboxyvinyl)-3-phosphoshikimate (R03460, EC 2.5.1.19). Catalysed by 3-phosphoshikimate 1-carboxyvinyltransferase: aroA (L7H23_04135).
(7) 5-O-(1-Carboxyvinyl)-3-phosphoshikimate <=> Chorismate. 5-O-(1-Carboxyvinyl)-3-phosphoshikimate <=> Chorismate + Orthophosphate (R01714, EC 4.2.3.5). Catalysed by chorismate synthase: aroC (L7H23_17290).

Reaction sequence 11 (genes listed for only part of it)
(1) Acetyl-CoA + Oxaloacetate <=> Citrate. Reaction R00351 (L7H23_02800), as in step 1 of reaction sequence 3.
(2) Citrate <=> cis-Aconitate. Reaction R01325 (acnA), as in step 2 of reaction sequence 3.
(3) cis-Aconitate <=> Isocitrate. Reaction R01900 (acnA), as in step 2 of reaction sequence 3.
(4) Isocitrate <=> Glyoxylate. Isocitrate <=> Succinate + Glyoxylate (R00479, EC 4.1.3.1). Catalysed by isocitrate/methylisocitrate lyase: L7H23_00205.
(5) Acetyl-CoA + Glyoxylate <=> (S)-Malate. (S)-Malate + CoA <=> Acetyl-CoA + H2O + Glyoxylate (R00472, EC 2.3.3.9). Catalysed by malate synthase: L7H23_06220. Alternatively: L-Malyl-CoA <=> Acetyl-CoA + Glyoxylate (R00473). No gene is listed for this reaction. Then: L-Malyl-CoA + H2O <=> (S)-Malate + CoA (R10612, EC 3.1.2.30). Catalysed by (3S)-malyl-CoA thioesterase: L7H23_07370.
(6) (S)-Malate <=> Oxaloacetate. Reaction R00342 (mdh), as in step 10 of reaction sequence 3.

Reaction sequence 12
(1) D-Fructose 6-phosphate <=> D-Glucosamine 6-phosphate. L-Glutamine + D-Fructose 6-phosphate <=> L-Glutamate + D-Glucosamine 6-phosphate (R00768, EC 2.6.1.16). Catalysed by glutamine---fructose-6-phosphate transaminase (isomerizing): glmS (L7H23_00475).
(2) D-Glucosamine 6-phosphate <=> alpha-D-Glucosamine 1-phosphate. alpha-D-Glucosamine 1-phosphate <=> D-Glucosamine 6-phosphate (R02060, EC 5.4.2.10). Catalysed by phosphoglucosamine mutase: glmM (L7H23_00305).
(3) alpha-D-Glucosamine 1-phosphate <=> N-Acetyl-alpha-D-glucosamine 1-phosphate. Acetyl-CoA + alpha-D-Glucosamine 1-phosphate <=> CoA + N-Acetyl-alpha-D-glucosamine 1-phosphate (R05332, EC 2.3.1.157). Catalysed by bifunctional UDP-N-acetylglucosamine pyrophosphorylase / glucosamine-1-phosphate N-acetyltransferase: glmU (L7H23_00445).
(4) N-Acetyl-alpha-D-glucosamine 1-phosphate <=> UDP-N-acetyl-alpha-D-glucosamine. UTP + N-Acetyl-alpha-D-glucosamine 1-phosphate <=> Diphosphate + UDP-N-acetyl-alpha-D-glucosamine (R00416, EC 2.7.7.23). Catalysed by bifunctional UDP-N-acetylglucosamine pyrophosphorylase / glucosamine-1-phosphate N-acetyltransferase: glmU.
(5) UDP-N-acetyl-alpha-D-glucosamine <=> UDP-N-acetyl-3-(1-carboxyvinyl)-D-glucosamine. Phosphoenolpyruvate + UDP-N-acetyl-alpha-D-glucosamine <=> UDP-N-acetyl-3-(1-carboxyvinyl)-D-glucosamine + Orthophosphate (R00660, EC 2.5.1.7). Catalysed by UDP-N-acetylglucosamine 1-carboxyvinyltransferase: murA (L7H23_15930).
(6) UDP-N-acetyl-3-(1-carboxyvinyl)-D-glucosamine <=> UDP-N-acetylmuramate. UDP-N-acetylmuramate + NAD+ <=> UDP-N-acetyl-3-(1-carboxyvinyl)-D-glucosamine + NADH + H+ (R03191, EC 1.3.1.98). Catalysed by UDP-N-acetylmuramate dehydrogenase: murB (L7H23_05905). Alternatively: UDP-N-acetylmuramate + NADP+ <=> UDP-N-acetyl-3-(1-carboxyvinyl)-D-glucosamine + NADPH + H+ (R03192, EC 1.3.1.98). Catalysed by UDP-N-acetylmuramate dehydrogenase: murB.

Reaction sequence 13
(1) Chorismate <=> Anthranilate. Chorismate + Ammonia <=> Anthranilate + Pyruvate + H2O (R00985, EC 4.1.3.27). Catalysed by anthranilate synthase component I: trpE (L7H23_02745); anthranilate synthase component II: L7H23_02760. Alternatively: Chorismate + L-Glutamine <=> Anthranilate + Pyruvate + L-Glutamate (R00986, EC 4.1.3.27). Catalysed by anthranilate synthase component I: trpE; anthranilate synthase component II: L7H23_02760.
(2) Anthranilate <=> N-(5-Phospho-D-ribosyl)anthranilate. N-(5-Phospho-D-ribosyl)anthranilate + Diphosphate <=> Anthranilate + 5-Phospho-alpha-D-ribose 1-diphosphate (R01073, EC 2.4.2.18). Catalysed by anthranilate phosphoribosyltransferase: trpD (L7H23_02765).
(3) N-(5-Phospho-D-ribosyl)anthranilate <=> 1-(2-Carboxyphenylamino)-1-deoxy-D-ribulose 5-phosphate (R03509, EC 5.3.1.24). Catalysed by phosphoribosylanthranilate isomerase: L7H23_01875.
(4) 1-(2-Carboxyphenylamino)-1-deoxy-D-ribulose 5-phosphate <=> Indoleglycerol phosphate. 1-(2-Carboxyphenylamino)-1-deoxy-D-ribulose 5-phosphate <=> Indoleglycerol phosphate + CO2 + H2O (R03508, EC 4.1.1.48). Catalysed by indole-3-glycerol phosphate synthase: trpC (L7H23_02770).
(5) Indoleglycerol phosphate <=> L-Tryptophan. L-Serine + Indoleglycerol phosphate <=> L-Tryptophan + D-Glyceraldehyde 3-phosphate + H2O (R02722, EC 4.2.1.20). Catalysed by tryptophan synthase alpha chain: trpA (L7H23_01885); tryptophan synthase beta chain: trpB (L7H23_01880), trpB (L7H23_10995).

Reaction sequence 14
(1) L-Aspartate <=> 4-Phospho-L-aspartate. Reaction R00480 (L7H23_06625), as in step 1 of reaction sequence 7.
(2) 4-Phospho-L-aspartate <=> L-Aspartate 4-semialdehyde. Reaction R02291 (L7H23_13255), as in step 2 of reaction sequence 7.
(3) L-Aspartate 4-semialdehyde <=> L-Homoserine. L-Homoserine + NAD+ <=> L-Aspartate 4-semialdehyde + NADH + H+ (R01773, EC 1.1.1.3). Catalysed by homoserine dehydrogenase: L7H23_09685. Alternatively: L-Homoserine + NADP+ <=> L-Aspartate 4-semialdehyde + NADPH + H+ (R01775, EC 1.1.1.3). Catalysed by homoserine dehydrogenase: L7H23_09685.
(4) L-Homoserine <=> O-Phospho-L-homoserine. ATP + L-Homoserine <=> ADP + O-Phospho-L-homoserine (R01771, EC 2.7.1.39). Catalysed by homoserine kinase type II: thrB (L7H23_02990).
(5) O-Phospho-L-homoserine <=> L-Threonine. O-Phospho-L-homoserine + H2O <=> L-Threonine + Orthophosphate (R01466, EC 4.2.3.1). Catalysed by threonine synthase: L7H23_08125, thrC (L7H23_17140).

Reaction sequence 15 (genes listed for only part of it)
(1) Geranylgeranyl diphosphate <=> Prephytoene diphosphate. 2 Geranylgeranyl diphosphate <=> Diphosphate + Prephytoene diphosphate (R02065, EC 2.5.1.32). Catalysed by 15-cis-phytoene synthase: L7H23_08085.
(2) Prephytoene diphosphate <=> 15-cis-Phytoene. Prephytoene diphosphate <=> Diphosphate + 15-cis-Phytoene (R04218, EC 2.5.1.32). Catalysed by 15-cis-phytoene synthase: L7H23_08085.
(3) 15-cis-Phytoene <=> 15,9'-dicis-Phytofluene. Reaction R09653. No gene is listed for this step.
(4) 15,9'-dicis-Phytofluene <=> 9,15,9'-tricis-zeta-Carotene. Reaction R09654. No gene is listed for this step.
(5) 9,15,9'-tricis-zeta-Carotene <=> 9,9'-dicis-zeta-Carotene. Reaction R09655. No gene is listed for this step.
(6) 9,9'-dicis-zeta-Carotene <=> 7,9,9'-tricis-Neurosporene. Reaction R09656. No gene is listed for this step.
(7) 7,9,9'-tricis-Neurosporene <=> 7,9,7',9'-tetracis-Lycopene. Reaction R09658. No gene is listed for this step.
(8) 7,9,7',9'-tetracis-Lycopene <=> Lycopene. Reaction R07512. No gene is listed for this step.
(9) From the product of step 2: 15-cis-Phytoene <=> all-trans-Phytofluene. 15-cis-Phytoene + Acceptor <=> all-trans-Phytofluene + Reduced acceptor (R09692, EC 1.3.99.28, 1.3.99.29, 1.3.99.31). Catalysed by phytoene desaturase: L7H23_08095, L7H23_11055.
(10) all-trans-Phytofluene <=> all-trans-zeta-Carotene. all-trans-Phytofluene + Acceptor <=> all-trans-zeta-Carotene + Reduced acceptor (R04787, EC 1.3.99.28, 1.3.99.29, 1.3.99.31). Catalysed by phytoene desaturase: L7H23_08095, L7H23_11055.
(11) all-trans-zeta-Carotene <=> all-trans-Neurosporene. all-trans-zeta-Carotene + Reduced acceptor + Oxygen <=> all-trans-Neurosporene + 2 H2O + Acceptor (R04798, EC 1.3.99.26, 1.3.99.28, 1.3.99.31). Catalysed by phytoene desaturase: L7H23_08095, L7H23_11055.
(12) all-trans-Neurosporene <=> Lycopene. all-trans-Neurosporene + Reduced acceptor + Oxygen <=> Lycopene + Acceptor + 2 H2O (R04800, EC 1.3.99.26, 1.3.99.31). Catalysed by phytoene desaturase: L7H23_08095, L7H23_11055.

Reaction sequence 16
(1) L-Glutamate <=> N-Acetyl-L-glutamate. Acetyl-CoA + L-Glutamate <=> CoA + N-Acetyl-L-glutamate (R00259, EC 2.3.1.1). Catalysed by glutamate N-acetyltransferase / amino-acid N-acetyltransferase: argJ (L7H23_13425).
(2) N-Acetyl-L-glutamate <=> N-Acetyl-L-glutamate 5-phosphate. ATP + N-Acetyl-L-glutamate <=> ADP + N-Acetyl-L-glutamate 5-phosphate (R02649, EC 2.7.2.8). Catalysed by acetylglutamate kinase: argB (L7H23_11840).
(3) N-Acetyl-L-glutamate 5-phosphate <=> N-Acetyl-L-glutamate 5-semialdehyde. N-Acetyl-L-glutamate 5-semialdehyde + Orthophosphate + NADP+ <=> N-Acetyl-L-glutamate 5-phosphate + NADPH + H+ (R03443, EC 1.2.1.38). Catalysed by N-acetyl-gamma-glutamyl-phosphate reductase: argC (L7H23_17535).
(4) N-Acetyl-L-glutamate 5-semialdehyde <=> N-Acetylornithine. N-Acetylornithine + 2-Oxoglutarate <=> N-Acetyl-L-glutamate 5-semialdehyde + L-Glutamate (R02283, EC 2.6.1.11). Catalysed by acetylornithine/N-succinyldiaminopimelate aminotransferase: L7H23_00545.
(5) N-Acetylornithine <=> L-Ornithine. N-Acetylornithine + L-Glutamate <=> L-Ornithine + N-Acetyl-L-glutamate (R02282, EC 2.3.1.35). Catalysed by glutamate N-acetyltransferase / amino-acid N-acetyltransferase: argJ.

Reaction sequence 17
(1) IMP <=> Xanthosine 5'-phosphate. IMP + NAD+ + H2O <=> Xanthosine 5'-phosphate + NADH + H+ (R01130, EC 1.1.1.205). Catalysed by IMP dehydrogenase: guaB (L7H23_05155).
(2) Xanthosine 5'-phosphate <=> GMP. ATP + Xanthosine 5'-phosphate + Ammonia <=> AMP + Diphosphate + GMP (R01230, EC 6.3.5.2). Catalysed by GMP synthase (glutamine-hydrolysing): guaA (L7H23_05270), L7H23_11285. Alternatively: ATP + Xanthosine 5'-phosphate + L-Glutamine + H2O <=> AMP + Diphosphate + GMP + L-Glutamate (R01231, EC 6.3.5.2). Catalysed by GMP synthase (glutamine-hydrolysing): guaA, L7H23_11285.
(3) GMP <=> GDP. ATP + GMP <=> ADP + GDP (R00332, EC 2.7.4.8). Catalysed by guanylate kinase: gmk (L7H23_08225).
(4) GDP <=> GTP. ATP + GDP <=> ADP + GTP (R00330, EC 2.7.4.6). Catalysed by nucleoside-diphosphate kinase: ndk.

Reaction sequence 18
(1) UMP <=> UDP. ATP + UMP <=> ADP + UDP (R00158, EC 2.7.4.22). Catalysed by uridylate kinase: pyrH (L7H23_06330).
(2) UDP <=> UTP. ATP + UDP <=> ADP + UTP (R00156, EC 2.7.4.6). Catalysed by nucleoside-diphosphate kinase: ndk.
(3) UTP <=> CTP. ATP + UTP + Ammonia <=> ADP + Orthophosphate + CTP (R00571, EC 6.3.4.2). Catalysed by CTP synthase: L7H23_02725. Alternatively: ATP + UTP + L-Glutamine + H2O <=> ADP + Orthophosphate + CTP + L-Glutamate (R00573, EC 6.3.4.2). Catalysed by CTP synthase: L7H23_02725.
(4) CTP <=> CDP. ATP + CDP <=> ADP + CTP (R00570, EC 2.7.4.6). Catalysed by nucleoside-diphosphate kinase: ndk.

Reaction sequence 19
(1) L-Histidine <=> Urocanate. L-Histidine <=> Urocanate + Ammonia (R01168, EC 4.3.1.3). Catalysed by histidine ammonia-lyase: hutH (L7H23_06870).
(2) Urocanate <=> 4-Imidazolone-5-propanoate. 4-Imidazolone-5-propanoate <=> Urocanate + H2O (R02914, EC 4.2.1.49). Catalysed by urocanate hydratase: hutU (L7H23_06880).
(3) 4-Imidazolone-5-propanoate <=> N-Formimino-L-glutamate. 4-Imidazolone-5-propanoate + H2O <=> N-Formimino-L-glutamate (R02288, EC 3.5.2.7). Catalysed by imidazolonepropionase: hutI (L7H23_06865).
(4) N-Formimino-L-glutamate <=> N-Formyl-L-glutamate. N-Formimino-L-glutamate + H2O <=> N-Formyl-L-glutamate + Ammonia (R02286, EC 3.5.3.13). Catalysed by formimidoylglutamate deiminase: L7H23_06860.
(5) N-Formyl-L-glutamate <=> L-Glutamate. N-Formyl-L-glutamate + H2O <=> Formate + L-Glutamate (R00525, EC 3.5.1.68). Catalysed by N-formylglutamate deformylase: hutG (L7H23_06875).

Reaction sequence 20
(1) L-Aspartate <=> Iminoaspartate. L-Aspartate + Oxygen <=> Iminoaspartate + Hydrogen peroxide (R00481, EC 1.4.3.16). Catalysed by L-aspartate oxidase: nadB (L7H23_12460).
(2) Iminoaspartate <=> Quinolinate. Quinolinate + 2 H2O + Orthophosphate <=> Iminoaspartate + Glycerone phosphate (R04292, EC 2.5.1.72). Catalysed by quinolinate synthase: nadA (L7H23_15790).
(3) Quinolinate <=> Nicotinate D-ribonucleotide. Nicotinate D-ribonucleotide + Diphosphate + CO2 <=> Quinolinate + 5-Phospho-alpha-D-ribose 1-diphosphate (R03348, EC 2.4.2.19). Catalysed by nicotinate-nucleotide pyrophosphorylase (carboxylating): nadC (L7H23_02915).
(4) Nicotinate D-ribonucleotide <=> Deamino-NAD+. ATP + Nicotinate D-ribonucleotide <=> Diphosphate + Deamino-NAD+ (R03005, EC 2.7.7.1, 2.7.7.18). Catalysed by nicotinate-nucleotide adenylyltransferase: L7H23_14460; bifunctional NMN adenylyltransferase/nudix hydrolase: L7H23_07905.
(5) Deamino-NAD+ <=> NAD+. ATP + Deamino-NAD+ + Ammonia <=> AMP + Diphosphate + NAD+ (R00189, EC 6.3.1.5). Catalysed by NAD+ synthase: L7H23_10290.

Reaction sequence 21
(1) D-Fructose 6-phosphate + D-Glyceraldehyde 3-phosphate <=> D-Erythrose 4-phosphate + D-Xylulose 5-phosphate (R01067, EC 2.2.1.1). Catalysed by transketolase: tkt (L7H23_00785).
(2) D-Erythrose 4-phosphate + D-Fructose 6-phosphate <=> Sedoheptulose 7-phosphate + D-Glyceraldehyde 3-phosphate. Sedoheptulose 7-phosphate + D-Glyceraldehyde 3-phosphate <=> D-Erythrose 4-phosphate + D-Fructose 6-phosphate (R08575, EC 2.2.1.2). Catalysed by transaldolase: fsa (L7H23_15275).
(3) Sedoheptulose 7-phosphate + D-Glyceraldehyde 3-phosphate <=> D-Ribose 5-phosphate + D-Xylulose 5-phosphate (R01641, EC 2.2.1.1). Catalysed by transketolase: tkt.
(4) D-Xylulose 5-phosphate <=> D-Ribulose 5-phosphate. D-Ribulose 5-phosphate <=> D-Xylulose 5-phosphate (R01529, EC 5.1.3.1). Catalysed by ribulose-phosphate 3-epimerase: rpe (L7H23_08285).
(5) D-Ribulose 5-phosphate <=> D-Ribose 5-phosphate. D-Ribose 5-phosphate <=> D-Ribulose 5-phosphate (R01056, EC 5.3.1.6). Catalysed by ribose 5-phosphate isomerase B: rpiB (L7H23_18280).

Reaction sequence 22
(1) Pantothenate <=> D-4'-Phosphopantothenate. ATP + Pantothenate <=> ADP + D-4'-Phosphopantothenate (R03018, EC 2.7.1.33). Catalysed by type III pantothenate kinase: L7H23_00960.
(2) D-4'-Phosphopantothenate <=> (R)-4'-Phosphopantothenoyl-L-cysteine. CTP + D-4'-Phosphopantothenate + L-Cysteine <=> CMP + Diphosphate + (R)-4'-Phosphopantothenoyl-L-cysteine (R04231, EC 6.3.2.5). Catalysed by phosphopantothenoylcysteine decarboxylase / phosphopantothenate---cysteine ligase: coaBC (L7H23_09230).
(3) (R)-4'-Phosphopantothenoyl-L-cysteine <=> Pantetheine 4'-phosphate. (R)-4'-Phosphopantothenoyl-L-cysteine <=> Pantetheine 4'-phosphate + CO2 (R03269, EC 4.1.1.36). Catalysed by phosphopantothenoylcysteine decarboxylase / phosphopantothenate---cysteine ligase: coaBC.
(4) Pantetheine 4'-phosphate <=> Dephospho-CoA. ATP + Pantetheine 4'-phosphate <=> Diphosphate + Dephospho-CoA (R03035, EC 2.7.7.3). Catalysed by pantetheine-phosphate adenylyltransferase: coaD (L7H23_07240).
(5) Dephospho-CoA <=> CoA. ATP + Dephospho-CoA <=> ADP + CoA (R00130, EC 2.7.1.24). Catalysed by dephospho-CoA kinase: coaE (L7H23_10625).

Reaction sequence 23
(1) Pimeloyl-[acyl-carrier protein] <=> 8-Amino-7-oxononanoate. Pimeloyl-[acyl-carrier protein] + L-Alanine <=> 8-Amino-7-oxononanoate + Acyl-carrier protein + CO2 (R10124, EC 2.3.1.47). Catalysed by 8-amino-7-oxononanoate synthase: L7H23_04610, L7H23_07120.
(2) New starting compound: Pimeloyl-CoA <=> 8-Amino-7-oxononanoate. Pimeloyl-CoA + L-Alanine <=> 8-Amino-7-oxononanoate + CoA + CO2 (R03210, EC 2.3.1.47). Catalysed by 8-amino-7-oxononanoate synthase: L7H23_04610, L7H23_07120.
(3) 8-Amino-7-oxononanoate <=> 7,8-Diaminononanoate. S-Adenosyl-L-methionine + 8-Amino-7-oxononanoate <=> S-Adenosyl-4-methylthio-2-oxobutanoate + 7,8-Diaminononanoate (R03231, EC 2.6.1.62). Catalysed by adenosylmethionine---8-amino-7-oxononanoate aminotransferase: L7H23_04620.
(4) 7,8-Diaminononanoate <=> Dethiobiotin. ATP + 7,8-Diaminononanoate + CO2 <=> ADP + Orthophosphate + Dethiobiotin (R03182, EC 6.3.3.3). Catalysed by dethiobiotin synthetase: bioD (L7H23_04615).
(5) Dethiobiotin <=> Biotin. Dethiobiotin + Sulfur donor + 2 S-Adenosyl-L-methionine + 2 e- + 2 H+ <=> Biotin + 2 L-Methionine + 2 5'-Deoxyadenosine (R01078, EC 2.8.1.6). Catalysed by biotin synthase: bioB (L7H23_02400).

Reaction sequence 24
(1) GTP <=> (8S)-3',8-Cyclo-7,8-dihydroguanosine 5'-triphosphate. GTP + S-Adenosyl-L-methionine + Reduced acceptor <=> (8S)-3',8-Cyclo-7,8-dihydroguanosine 5'-triphosphate + 5'-Deoxyadenosine + L-Methionine + Acceptor (R09394, EC 4.1.99.22). Catalysed by GTP 3',8-cyclase: moaA (L7H23_16405).
(2) (8S)-3',8-Cyclo-7,8-dihydroguanosine 5'-triphosphate <=> Precursor Z. (8S)-3',8-Cyclo-7,8-dihydroguanosine 5'-triphosphate + H2O <=> Precursor Z + Diphosphate (R11372, EC 4.6.1.17). Catalysed by cyclic pyranopterin monophosphate synthase: moaC (L7H23_02775).
(3) Precursor Z <=> Molybdopterin. Precursor Z + 2 Thiocarboxy-[sulfur-carrier protein] <=> Molybdopterin + 2 Sulfur-carrier protein (R09395, EC 2.8.1.12). Catalysed by molybdopterin synthase catalytic subunit: L7H23_02880.
(4) Molybdopterin <=> Adenylated molybdopterin. ATP + Molybdopterin <=> Diphosphate + Adenylated molybdopterin (R09726, EC 2.7.7.75). Catalysed by molybdopterin adenylyltransferase: moaB (L7H23_02670).
(5) Adenylated molybdopterin <=> Molybdoenzyme molybdenum cofactor. Adenylated molybdopterin + Molybdate <=> Molybdoenzyme molybdenum cofactor + AMP + H2O (R09735, EC 2.10.1.1). Catalysed by molybdopterin molybdotransferase: L7H23_02780.

Reaction sequence 25
(1) IMP <=> N6-(1,2-Dicarboxyethyl)-AMP. GTP + IMP + L-Aspartate <=> GDP + Orthophosphate + N6-(1,2-Dicarboxyethyl)-AMP (R01135, EC 6.3.4.4). Catalysed by adenylosuccinate synthase: L7H23_16015.
(2) N6-(1,2-Dicarboxyethyl)-AMP <=> AMP. N6-(1,2-Dicarboxyethyl)-AMP <=> Fumarate + AMP (R01083, EC 4.3.2.2). Catalysed by adenylosuccinate lyase: purB.
(3) AMP <=> ADP. ATP + AMP <=> 2 ADP (R00127, EC 2.7.4.3). Catalysed by adenylate kinase: L7H23_10400.
(4) ADP <=> ATP. ATP + NDP <=> ADP + Nucleoside triphosphate (R00331, EC 2.7.4.6). Catalysed by nucleoside-diphosphate kinase: ndk.

Reaction sequence 26
(1) Glycine + Lipoylprotein <=> [Protein]-S8-aminomethyldihydrolipoyllysine + CO2 (R03425, EC 1.4.4.2). Catalysed by glycine cleavage system P protein (glycine dehydrogenase) subunit 1: gcvPA (L7H23_05850); glycine cleavage system P protein (glycine dehydrogenase) subunit 2: gcvPB (L7H23_05845).
(2) [Protein]-S8-aminomethyldihydrolipoyllysine + Tetrahydrofolate <=> Dihydrolipoylprotein + 5,10-Methylenetetrahydrofolate + Ammonia (R04125, EC 2.1.2.10). Catalysed by glycine cleavage system T protein (aminomethyltransferase): gcvT (L7H23_05865).
(3) Dihydrolipoylprotein <=> Lipoylprotein. Dihydrolipoylprotein + NAD+ <=> Lipoylprotein + NADH + H+ (R03815, EC 1.8.1.4). Catalysed by dihydrolipoyl dehydrogenase: lpdA.
(4) From the substrate of step 2: Glycine + Tetrahydrofolate <=> Ammonia + 5,10-Methylenetetrahydrofolate. Glycine + Tetrahydrofolate + NAD+ <=> 5,10-Methylenetetrahydrofolate + Ammonia + CO2 + NADH + H+ (R01221, EC 1.4.1.27). Catalysed by glycine cleavage system P protein (glycine dehydrogenase) subunit 1: gcvPA; glycine cleavage system P protein (glycine dehydrogenase) subunit 2: gcvPB; dihydrolipoyl dehydrogenase: lpdA; glycine cleavage system T protein (aminomethyltransferase): gcvT; glycine cleavage system H protein: gcvH (L7H23_05860).

Reaction sequence 27
(1) 3-Methyl-2-oxobutanoic acid + Acetyl-CoA <=> alpha-Isopropylmalate. alpha-Isopropylmalate + CoA <=> Acetyl-CoA + 3-Methyl-2-oxobutanoic acid + H2O (R01213, EC 2.3.3.13). Catalysed by 2-isopropylmalate synthase: leuA (L7H23_04655).
(2) alpha-Isopropylmalate => (2R,3S)-3-Isopropylmalate. alpha-Isopropylmalate <=> 2-Isopropylmaleate + H2O (R03968, EC 4.2.1.33). Catalysed by 3-isopropylmalate/(R)-2-methylmalate dehydratase large subunit: leuC (L7H23_05670), leuC (L7H23_14075); 3-isopropylmalate/(R)-2-methylmalate dehydratase small subunit: leuD (L7H23_05665), leuD (L7H23_14070). Then: (2R,3S)-3-Isopropylmalate <=> 2-Isopropylmaleate + H2O (R04001, EC 4.2.1.33). Catalysed by 3-isopropylmalate/(R)-2-methylmalate dehydratase large subunit: leuC; 3-isopropylmalate/(R)-2-methylmalate dehydratase small subunit: leuD.
(3) (2R,3S)-3-Isopropylmalate <=> 4-Methyl-2-oxopentanoate. (2R,3S)-3-Isopropylmalate + NAD+ <=> (2S)-2-Isopropyl-3-oxosuccinate + NADH + H+ (R04426, EC 1.1.1.85). Catalysed by 3-isopropylmalate dehydrogenase: leuB (L7H23_01780). Then: 4-Methyl-2-oxopentanoate + CO2 <=> (2S)-2-Isopropyl-3-oxosuccinate (R01652). Non-enzymatic.

Reaction sequence 28 (genes listed for only part of it)
(1) Acetyl-CoA <=> Malonyl-CoA. ATP + Acetyl-CoA + HCO3- <=> ADP + Orthophosphate + Malonyl-CoA (R00742, EC 6.4.1.2). Catalysed by acetyl-CoA carboxylase, biotin carboxylase subunit: accC (L7H23_16835); acetyl-CoA carboxylase carboxyl transferase subunit alpha: L7H23_15320; acetyl-CoA carboxylase carboxyl transferase subunit beta: accD (L7H23_01890); acetyl-CoA carboxylase biotin carboxyl carrier protein: accB (L7H23_16840).
(2) Malonyl-CoA <=> Malonyl-[acyl-carrier protein]. Malonyl-CoA + Acyl-carrier protein <=> CoA + Malonyl-[acyl-carrier protein] (R01626, EC 2.3.1.39). Catalysed by [acyl-carrier-protein] S-malonyltransferase: fabD (L7H23_05995), L7H23_09905.
(3) From the substrate of step 1: Acetyl-CoA <=> Acetyl-[acyl-carrier protein]. Reaction R01624. No gene is listed for this step.
(4) Acetyl-[acyl-carrier protein] + Malonyl-[acyl-carrier protein] <=> Acetoacetyl-[acp]. Reaction R04355 (fabF), as in step 1 of reaction sequence 1.
- Alternative to steps 3-4: Acetyl-CoA + Malonyl-[acyl-carrier protein] <=> Acetoacetyl-[acp]. Acetyl-CoA + Malonyl-[acyl-carrier protein] <=> Acetoacetyl-[acp] + CoA + CO2 (R10707, EC 2.3.1.180). Catalysed by 3-oxoacyl-[acyl-carrier-protein] synthase III: L7H23_16950.

Reaction sequence 29
(1) Octanoyl-[acp] <=> [Lipoyl-carrier protein E2]-N6-octanoyl-L-lysine. Octanoyl-[acp] + Lipoyl-carrier protein E2 <=> [Lipoyl-carrier protein E2]-N6-octanoyl-L-lysine + Acyl-carrier protein (R12427, EC 2.3.1.181). Catalysed by lipoyl(octanoyl) transferase: lipB (L7H23_00580).
(2) [Lipoyl-carrier protein E2]-N6-octanoyl-L-lysine <=> Enzyme N6-(dihydrolipoyl)lysine. [Lipoyl-carrier protein E2]-N6-octanoyl-L-lysine + [Fe-S] cluster scaffold protein carrying a [4Fe-4S]2+ cluster + 2 S-Adenosyl-L-methionine + 2 Reduced [2Fe-2S] ferredoxin + 8 H+ <=> Enzyme N6-(dihydrolipoyl)lysine + [Fe-S] cluster scaffold protein + 2 Hydrogen sulfide + 4 Fe2+ + 2 L-Methionine + 2 5'-Deoxyadenosine + 2 Oxidized [2Fe-2S] ferredoxin (R12423, EC 2.8.1.8). Catalysed by lipoyl synthase: lipA (L7H23_01400).
(3) From the substrate of step 1: Octanoyl-[acp] <=> [Glycine cleavage system H]-N6-octanoyl-L-lysine. Octanoyl-[acp] + Glycine cleavage system H <=> [Glycine cleavage system H]-N6-octanoyl-L-lysine + Acyl-carrier protein (R12428, EC 2.3.1.181). Catalysed by lipoyl(octanoyl) transferase: lipB.
(4) [Glycine cleavage system H]-N6-octanoyl-L-lysine <=> Dihydrolipoylprotein. [Glycine cleavage system H]-N6-octanoyl-L-lysine + [Fe-S] cluster scaffold protein carrying a [4Fe-4S]2+ cluster + 2 S-Adenosyl-L-methionine + 2 Reduced [2Fe-2S] ferredoxin + 8 H+ <=> Dihydrolipoylprotein + [Fe-S] cluster scaffold protein + 2 Hydrogen sulfide + 4 Fe2+ + 2 L-Methionine + 2 5'-Deoxyadenosine + 2 Oxidized [2Fe-2S] ferredoxin (R12424, EC 2.8.1.8). Catalysed by lipoyl synthase: lipA.

Reaction sequence 30
(1) 3-Phospho-D-glycerate <=> 3-Phosphonooxypyruvate. 3-Phospho-D-glycerate + NAD+ <=> 3-Phosphonooxypyruvate + NADH + H+ (R01513, EC 1.1.1.95). Catalysed by D-3-phosphoglycerate dehydrogenase / 2-oxoglutarate reductase: serA (L7H23_16035).
(2) 3-Phosphonooxypyruvate <=> O-Phospho-L-serine. O-Phospho-L-serine + 2-Oxoglutarate <=> 3-Phosphonooxypyruvate + L-Glutamate (R04173, EC 2.6.1.52). Catalysed by phosphoserine aminotransferase: L7H23_16040.
(3) O-Phospho-L-serine <=> L-Serine. O-Phospho-L-serine + H2O <=> L-Serine + Orthophosphate (R00582, EC 3.1.3.3). Catalysed by phosphoserine phosphatase: serB (L7H23_04570).

Reaction sequence 31
(1) L-Glutamate <=> L-Glutamyl 5-phosphate. ATP + L-Glutamate <=> ADP + L-Glutamyl 5-phosphate (R00239, EC 2.7.2.11). Catalysed by glutamate 5-kinase: proB (L7H23_07415).
(2) L-Glutamyl 5-phosphate <=> L-Glutamate 5-semialdehyde. L-Glutamate 5-semialdehyde + Orthophosphate + NADP+ <=> L-Glutamyl 5-phosphate + NADPH + H+ (R03313, EC 1.2.1.41). Catalysed by glutamate-5-semialdehyde dehydrogenase: L7H23_14470.
(3) L-Glutamate 5-semialdehyde <=> (S)-1-Pyrroline-5-carboxylate. L-Glutamate 5-semialdehyde <=> (S)-1-Pyrroline-5-carboxylate + H2O (R03314). Non-enzymatic.
(4) (S)-1-Pyrroline-5-carboxylate <=> L-Proline. L-Proline + NADP+ <=> (S)-1-Pyrroline-5-carboxylate + NADPH + H+ (R01251, EC 1.5.1.2). Catalysed by pyrroline-5-carboxylate reductase: proC (L7H23_06990).

Reaction sequence 32
(1) Triacylglycerol <=> 1,2-Diacyl-sn-glycerol. Triacylglycerol + H2O <=> 1,2-Diacyl-sn-glycerol + Fatty acid (R02250, EC 3.1.1.3). Catalysed by TAG lipase / steryl ester hydrolase / phospholipase A2 / LPA acyltransferase: L7H23_14645.
(2) 1,2-Diacyl-sn-glycerol <=> 1-Acylglycerol. 1,2-Diacyl-sn-glycerol + H2O <=> 1-Acylglycerol + Fatty acid (R02687, EC 3.1.1.3). Catalysed by TAG lipase / steryl ester hydrolase / phospholipase A2 / LPA acyltransferase: L7H23_14645.
(3) 1-Acylglycerol <=> Glycerol. 1-Acylglycerol + H2O <=> Glycerol + Fatty acid (R01351, EC 3.1.1.23). Catalysed by acylglycerol lipase: L7H23_14650.

Reaction sequence 33
(1) Propanoyl-CoA <=> (S)-Methylmalonyl-CoA. ATP + Propanoyl-CoA + HCO3- <=> ADP + Orthophosphate + (S)-Methylmalonyl-CoA (R01859, EC 6.4.1.3). Catalysed by propionyl-CoA carboxylase alpha subunit: L7H23_02390; propionyl-CoA carboxylase beta subunit: L7H23_02425.
(2) (S)-Methylmalonyl-CoA <=> (R)-Methylmalonyl-CoA. (R)-Methylmalonyl-CoA <=> (S)-Methylmalonyl-CoA (R02765, EC 5.1.99.1). Catalysed by methylmalonyl-CoA/ethylmalonyl-CoA epimerase: mce (L7H23_02415).
(3) (R)-Methylmalonyl-CoA <=> Succinyl-CoA (R00833, EC 5.4.99.2). Catalysed by methylmalonyl-CoA mutase: scpA (L7H23_02410).

Reaction sequence 34
(1) Pyruvate + Thiamin diphosphate => 2-(alpha-Hydroxyethyl)thiamine diphosphate. Pyruvate + Thiamin diphosphate <=> 2-(alpha-Hydroxyethyl)thiamine diphosphate + CO2 (R00014, EC 1.2.4.1, 2.2.1.6). Catalysed by pyruvate dehydrogenase E1 component subunit alpha: pdhA (L7H23_18435); pyruvate dehydrogenase E1 component subunit beta: L7H23_18440; acetolactate synthase I/II/III large subunit: L7H23_04580, L7H23_05245; acetolactate synthase I/III small subunit: ilvN.
(2) 2-(alpha-Hydroxyethyl)thiamine diphosphate + Enzyme N6-(lipoyl)lysine <=> [Dihydrolipoyllysine-residue acetyltransferase] S-acetyldihydrolipoyllysine + Thiamin diphosphate (R03270, EC 1.2.4.1). Catalysed by pyruvate dehydrogenase E1 component subunit alpha: pdhA; pyruvate dehydrogenase E1 component subunit beta: L7H23_18440.
(3) [Dihydrolipoyllysine-residue acetyltransferase] S-acetyldihydrolipoyllysine => Acetyl-CoA + Enzyme N6-(dihydrolipoyl)lysine. Acetyl-CoA + Enzyme N6-(dihydrolipoyl)lysine <=> CoA + [Dihydrolipoyllysine-residue acetyltransferase] S-acetyldihydrolipoyllysine (R02569, EC 2.3.1.12). Catalysed by pyruvate dehydrogenase E2 component (dihydrolipoyllysine-residue acetyltransferase): L7H23_02320.
- Alternative to steps 1-3: Pyruvate <=> Acetyl-CoA. Pyruvate + CoA + NAD+ <=> Acetyl-CoA + CO2 + NADH + H+ (R00209, EC 1.2.1.104). Catalysed by pyruvate dehydrogenase E1 component subunit alpha: pdhA; pyruvate dehydrogenase E1 component subunit beta: L7H23_18440; dihydrolipoyl dehydrogenase: lpdA; pyruvate dehydrogenase E2 component (dihydrolipoyllysine-residue acetyltransferase): L7H23_02320. Alternatively: 2 Reduced ferredoxin + Acetyl-CoA + CO2 + 2 H+ <=> 2 Oxidized ferredoxin + Pyruvate + CoA (R01196, EC 1.2.7.11). Catalysed by 2-oxoglutarate/2-oxoacid ferredoxin oxidoreductase subunit alpha: L7H23_02200; 2-oxoglutarate/2-oxoacid ferredoxin oxidoreductase subunit beta: L7H23_02195.

The pathway described above: Metabolic pathways - Sphingopyxis sp. BSN-002
KEGG pathway spbs01100
